# Nucleotide metabolism - Lentibacter algarum
KEGG pathway lalg01232
Organism: Lentibacter algarum (Prokaryotes > Bacteria > Alphaproteobacteria > Lentibacter)
Projected from a reference pathway through KEGG orthologs, so not all of it need apply to this organism.
Class: Pathway map

Guanine ribonucleotide biosynthesis, IMP => GDP,GTP (module M00050, complete in this genome):
(1) IMP => Xanthosine 5'-phosphate. IMP + NAD+ + H2O <=> Xanthosine 5'-phosphate + NADH + H+ (R01130, EC 1.1.1.205). Catalysed by IMP dehydrogenase: guaB (LentiSH36_01057).
(2) Xanthosine 5'-phosphate => GMP. ATP + Xanthosine 5'-phosphate + Ammonia <=> AMP + Diphosphate + GMP (R01230, EC 6.3.5.2). Catalysed by GMP synthase (glutamine-hydrolysing): LentiSH36_00061, guaA_1 (LentiSH36_01183), guaA_2 (LentiSH36_02692). Alternatively: ATP + Xanthosine 5'-phosphate + L-Glutamine + H2O <=> AMP + Diphosphate + GMP + L-Glutamate (R01231, EC 6.3.5.2). Catalysed by GMP synthase (glutamine-hydrolysing): LentiSH36_00061, guaA_1, guaA_2.
(3) GMP <=> GDP. ATP + GMP <=> ADP + GDP (R00332, EC 2.7.4.8). Catalysed by guanylate kinase: gmk (LentiSH36_01241).
(4) GDP <=> GTP. ATP + GDP <=> ADP + GTP (R00330, EC 2.7.4.6). Catalysed by nucleoside-diphosphate kinase: ndk (LentiSH36_01511).

Pyrimidine ribonucleotide biosynthesis, UMP => UDP/UTP,CDP/CTP (module M00052, complete in this genome):
(1) UMP <=> UDP. ATP + UMP <=> ADP + UDP (R00158, EC 2.7.4.22). Catalysed by uridylate kinase: pyrH (LentiSH36_01346).
(2) UDP <=> UTP. ATP + UDP <=> ADP + UTP (R00156, EC 2.7.4.6). Catalysed by nucleoside-diphosphate kinase: ndk.
(3) UTP => CTP. ATP + UTP + Ammonia <=> ADP + Orthophosphate + CTP (R00571, EC 6.3.4.2). Catalysed by CTP synthase: pyrG (LentiSH36_01603). Alternatively: ATP + UTP + L-Glutamine + H2O <=> ADP + Orthophosphate + CTP + L-Glutamate (R00573, EC 6.3.4.2). Catalysed by CTP synthase: pyrG.
(4) CTP <=> CDP. ATP + CDP <=> ADP + CTP (R00570, EC 2.7.4.6). Catalysed by nucleoside-diphosphate kinase: ndk.

Adenine ribonucleotide degradation, AMP => Urate (module M00958, complete in this genome):
(1) AMP => IMP. Reaction R00181. No gene is listed for this step.
(2) IMP => Inosine. IMP + H2O <=> Inosine + Orthophosphate (R01126, EC 3.1.3.5). Catalysed by 5'/3'-nucleotidase: surE (LentiSH36_01481).
(3) From the substrate of step 1: AMP => Adenosine. AMP + H2O <=> Adenosine + Orthophosphate (R00183, EC 3.1.3.5). Catalysed by 5'/3'-nucleotidase: surE.
(4) Adenosine => Inosine. Adenosine + H2O <=> Inosine + Ammonia (R01560, EC 3.5.4.4). Catalysed by purine-nucleoside/S-methyl-5'-thioadenosine phosphorylase / adenosine deaminase: LentiSH36_02259.
(5) Inosine <=> Hypoxanthine. Inosine + Orthophosphate <=> Hypoxanthine + alpha-D-Ribose 1-phosphate (R01863, EC 2.4.2.1). Catalysed by purine-nucleoside phosphorylase: deoD (LentiSH36_00621); purine-nucleoside/S-methyl-5'-thioadenosine phosphorylase / adenosine deaminase: LentiSH36_02259.
(6) Hypoxanthine => Xanthine. Hypoxanthine + NAD+ + H2O <=> Xanthine + NADH + H+ (R01768, EC 1.17.1.4). Catalysed by xanthine dehydrogenase small subunit: xdhA (LentiSH36_00042); xanthine dehydrogenase large subunit: xdhB (LentiSH36_00043).
(7) Xanthine => Urate. Xanthine + NAD+ + H2O <=> Urate + NADH + H+ (R02103, EC 1.17.1.4). Catalysed by xanthine dehydrogenase small subunit: xdhA; xanthine dehydrogenase large subunit: xdhB.

Adenine ribonucleotide biosynthesis, IMP => ADP,ATP (module M00049, complete in this genome):
(1) IMP => N6-(1,2-Dicarboxyethyl)-AMP. GTP + IMP + L-Aspartate <=> GDP + Orthophosphate + N6-(1,2-Dicarboxyethyl)-AMP (R01135, EC 6.3.4.4). Catalysed by adenylosuccinate synthase: purA (LentiSH36_01599).
(2) N6-(1,2-Dicarboxyethyl)-AMP => AMP. N6-(1,2-Dicarboxyethyl)-AMP <=> Fumarate + AMP (R01083, EC 4.3.2.2). Catalysed by adenylosuccinate lyase: purB (LentiSH36_01789).
(3) AMP <=> ADP. ATP + AMP <=> 2 ADP (R00127, EC 2.7.4.3). Catalysed by adenylate kinase: adk1 (LentiSH36_00373).
(4) ADP <=> ATP. ATP + NDP <=> ADP + Nucleoside triphosphate (R00331, EC 2.7.4.6). Catalysed by nucleoside-diphosphate kinase: ndk.

Guanine ribonucleotide degradation, GMP => Urate (module M00959, complete in this genome):
(1) GMP => Guanosine. GMP + H2O <=> Guanosine + Orthophosphate (R01227, EC 3.1.3.5). Catalysed by 5'/3'-nucleotidase: surE.
(2) Guanosine <=> Guanine. Guanosine + Orthophosphate <=> Guanine + alpha-D-Ribose 1-phosphate (R02147, EC 2.4.2.1). Catalysed by purine-nucleoside phosphorylase: deoD; purine-nucleoside/S-methyl-5'-thioadenosine phosphorylase / adenosine deaminase: LentiSH36_02259.
(3) Guanine => Xanthine. Guanine + H2O <=> Xanthine + Ammonia (R01676, EC 3.5.4.3). Catalysed by guanine deaminase: guaD (LentiSH36_00045).
(4) Xanthine => Urate. Reaction R02103 (xdhA, xdhB), as in step 7 of module M00958.

Deoxyribonucleotide biosynthesis, ADP/GDP/CDP/UDP => dATP/dGTP/dCTP/dUTP (module M00053, partly present):
(1) ADP => dADP. dADP + Thioredoxin disulfide + H2O <=> Thioredoxin + ADP (R02017, EC 1.17.4.1). Catalysed by ribonucleoside-diphosphate reductase alpha chain: LentiSH36_00165, nrdJ (LentiSH36_01389).
(2) dADP <=> dATP. ATP + dADP <=> ADP + dATP (R01137, EC 2.7.4.6). Catalysed by nucleoside-diphosphate kinase: ndk.
(3) New starting compound: GDP => dGDP. dGDP + Thioredoxin disulfide + H2O <=> GDP + Thioredoxin (R02019, EC 1.17.4.1). Catalysed by ribonucleoside-diphosphate reductase alpha chain: LentiSH36_00165, nrdJ.
(4) dGDP <=> dGTP. ATP + dGDP <=> ADP + dGTP (R01857, EC 2.7.4.6). Catalysed by nucleoside-diphosphate kinase: ndk.
(5) New starting compound: CDP => dCDP. dCDP + Thioredoxin disulfide + H2O <=> Thioredoxin + CDP (R02024, EC 1.17.4.1). Catalysed by ribonucleoside-diphosphate reductase alpha chain: LentiSH36_00165, nrdJ.
(6) dCDP <=> dCTP. ATP + dCDP <=> ADP + dCTP (R02326, EC 2.7.4.6). Catalysed by nucleoside-diphosphate kinase: ndk.
(7) New starting compound: UDP <=> dUDP. dUDP + Thioredoxin disulfide + H2O <=> Thioredoxin + UDP (R02018, EC 1.17.4.1). Catalysed by ribonucleoside-diphosphate reductase alpha chain: LentiSH36_00165, nrdJ.
(8) dUDP <=> dUTP. ATP + dUDP <=> ADP + dUTP (R02331, EC 2.7.4.6). Catalysed by nucleoside-diphosphate kinase: ndk.

Pyrimidine deoxyribonucleotide biosynthesis, UDP => dTTP (module M00938, partly present):
(1) UDP <=> dUDP. Reaction R02018 (LentiSH36_00165, nrdJ), as in step 7 of module M00053.
(2) dUDP <=> dUTP. Reaction R02331 (ndk), as in step 8 of module M00053.
(3) dUTP => dUMP. dUTP + H2O <=> dUMP + Diphosphate (R02100, EC 3.6.1.23). Catalysed by dUTP diphosphatase: dut (LentiSH36_00658).
(4) dUMP => dTMP. 5,10-Methylenetetrahydrofolate + dUMP + NADPH + H+ <=> Tetrahydrofolate + dTMP + NADP+ (R06613, EC 2.1.1.148). Catalysed by thymidylate synthase (FAD): thyX (LentiSH36_00877).
(5) dTMP => dTDP. ATP + dTMP <=> ADP + dTDP (R02094, EC 2.7.4.9). Catalysed by dTMP kinase: LentiSH36_02265.
(6) dTDP <=> dTTP. ATP + dTDP <=> ADP + dTTP (R02093, EC 2.7.4.6). Catalysed by nucleoside-diphosphate kinase: ndk.

Further reactions:
- AMP => Adenine. AMP + H2O <=> Adenine + D-Ribose 5-phosphate (R00182, EC 3.2.2.4). Catalysed by AMP nucleosidase: amn (LentiSH36_02628).
- Adenine <=> AMP. AMP + Diphosphate <=> Adenine + 5-Phospho-alpha-D-ribose 1-diphosphate (R00190, EC 2.4.2.7). Catalysed by adenine phosphoribosyltransferase: apt_1 (LentiSH36_00304), apt_2 (LentiSH36_02101).
- Adenine => Hypoxanthine. Adenine + H2O <=> Hypoxanthine + Ammonia (R01244, EC 3.5.4.2). Catalysed by adenine deaminase: ade (LentiSH36_00047).
- Hypoxanthine => IMP. IMP + Diphosphate <=> Hypoxanthine + 5-Phospho-alpha-D-ribose 1-diphosphate (R01132, EC 2.4.2.8). Catalysed by hypoxanthine phosphoribosyltransferase: hpt (LentiSH36_01191).
- dGTP => Deoxyguanosine. dGTP + H2O <=> Deoxyguanosine + Triphosphate (R01856, EC 3.1.5.1). Catalysed by dGTPase: LentiSH36_01354.
- dGMP => Deoxyguanosine. dGMP + H2O <=> Deoxyguanosine + Orthophosphate (R01968, EC 3.1.3.5, 3.1.3.89). Catalysed by 5'/3'-nucleotidase: surE; 5'-nucleotidase: LentiSH36_02743.
- Deoxyguanosine <=> Guanine. Deoxyguanosine + Orthophosphate <=> Guanine + 2-Deoxy-D-ribose 1-phosphate (R01969, EC 2.4.2.1). Catalysed by purine-nucleoside phosphorylase: deoD.
- Guanine => GMP. GMP + Diphosphate <=> Guanine + 5-Phospho-alpha-D-ribose 1-diphosphate (R01229, EC 2.4.2.22, 2.4.2.8). Catalysed by hypoxanthine phosphoribosyltransferase: hpt; xanthine phosphoribosyltransferase: gpt (LentiSH36_01323).
- dGMP <=> dGDP. ATP + dGMP <=> ADP + dGDP (R02090, EC 2.7.4.8). Catalysed by guanylate kinase: gmk.
- Cytosine => Uracil. Cytosine + H2O <=> Uracil + Ammonia (R00974, EC 3.5.4.1). Catalysed by cytosine/creatinine deaminase: tadA_2 (LentiSH36_02093).
- Uracil => UMP. UMP + Diphosphate <=> Uracil + 5-Phospho-alpha-D-ribose 1-diphosphate (R00966, EC 2.4.2.9). Catalysed by uracil phosphoribosyltransferase: upp (LentiSH36_02219).
- UMP => Uridine. UMP + H2O <=> Uridine + Orthophosphate (R00963, EC 3.1.3.5). Catalysed by 5'/3'-nucleotidase: surE.
- CMP => Cytidine. CMP + H2O <=> Cytidine + Orthophosphate (R00511, EC 3.1.3.5). Catalysed by 5'/3'-nucleotidase: surE.
- CMP <=> CDP. ATP + CMP <=> ADP + CDP (R00512, EC 2.7.4.25). Catalysed by CMP/dCMP kinase: cmk (LentiSH36_00751).
- Cytidine => Uridine. Cytidine + H2O <=> Uridine + Ammonia (R01878, EC 3.5.4.5). Catalysed by cytidine deaminase: cdd (LentiSH36_02216).
- dUMP => dUDP. ATP + dUMP <=> ADP + dUDP (R02098, EC 2.7.4.9). Catalysed by dTMP kinase: LentiSH36_02265.
- dUMP => Deoxyuridine. dUMP + H2O <=> Deoxyuridine + Orthophosphate (R02102, EC 3.1.3.5, 3.1.3.89). Catalysed by 5'/3'-nucleotidase: surE; 5'-nucleotidase: LentiSH36_02743.
- Deoxyuridine => dUMP. ATP + Deoxyuridine <=> ADP + dUMP (R02099, EC 2.7.1.21). Catalysed by thymidine kinase: tdk (LentiSH36_02204).
- dCMP => Deoxycytidine. dCMP + H2O <=> Deoxycytidine + Orthophosphate (R01664, EC 3.1.3.5, 3.1.3.89). Catalysed by 5'/3'-nucleotidase: surE; 5'-nucleotidase: LentiSH36_02743.
- dCMP <=> dCDP. ATP + dCMP <=> ADP + dCDP (R01665, EC 2.7.4.25). Catalysed by CMP/dCMP kinase: cmk.
- Deoxycytidine => Deoxyuridine. Deoxycytidine + H2O <=> Deoxyuridine + Ammonia (R02485, EC 3.5.4.5). Catalysed by cytidine deaminase: cdd.
- dCTP => dUTP. dCTP + H2O <=> dUTP + Ammonia (R02325, EC 3.5.4.13). Catalysed by dCTP deaminase: LentiSH36_01071.
- dTMP => Thymidine. dTMP + H2O <=> Thymidine + Orthophosphate (R01569, EC 3.1.3.5, 3.1.3.89). Catalysed by 5'/3'-nucleotidase: surE; 5'-nucleotidase: LentiSH36_02743.
- Thymidine => dTMP. ATP + Thymidine <=> ADP + dTMP (R01567, EC 2.7.1.21). Catalysed by thymidine kinase: tdk.
- Thymidine <=> Thymine. Thymidine + Orthophosphate <=> Thymine + 2-Deoxy-D-ribose 1-phosphate (R01570, EC 2.4.2.4). Catalysed by thymidine phosphorylase: deoA (LentiSH36_02217).
- dTTP => dTMP. dTTP + H2O <=> dTMP + Diphosphate (R11323, EC 3.6.1.9, 3.6.1.-). Catalysed by nucleoside triphosphate diphosphatase: mazG (LentiSH36_01631); nucleoside triphosphate pyrophosphatase: LentiSH36_01968, LentiSH36_02782.
- Adenosine <=> Adenine. Adenosine + Orthophosphate <=> Adenine + alpha-D-Ribose 1-phosphate (R01561, EC 2.4.2.1). Catalysed by purine-nucleoside phosphorylase: deoD; purine-nucleoside/S-methyl-5'-thioadenosine phosphorylase / adenosine deaminase: LentiSH36_02259.
- Xanthine => Xanthosine 5'-phosphate. Xanthosine 5'-phosphate + Diphosphate <=> Xanthine + 5-Phospho-alpha-D-ribose 1-diphosphate (R02142, EC 2.4.2.22, 2.4.2.8). Catalysed by hypoxanthine phosphoribosyltransferase: hpt; xanthine phosphoribosyltransferase: gpt.
- Xanthosine 5'-phosphate => Xanthosine. Xanthosine 5'-phosphate + H2O <=> Xanthosine + Orthophosphate (R02719, EC 3.1.3.5). Catalysed by 5'/3'-nucleotidase: surE.
- Xanthosine <=> Xanthine. Xanthosine + Orthophosphate <=> Xanthine + alpha-D-Ribose 1-phosphate (R02297, EC 2.4.2.1). Catalysed by purine-nucleoside phosphorylase: deoD.
- ATP => AMP. ATP + H2O <=> AMP + Diphosphate (R00087, EC 3.6.1.9). Catalysed by nucleoside triphosphate diphosphatase: mazG.
- GTP => GMP. GTP + H2O <=> GMP + Diphosphate (R00426, EC 3.6.1.9). Catalysed by nucleoside triphosphate diphosphatase: mazG.
- UTP => UMP. UTP + H2O <=> UMP + Diphosphate (R00662, EC 3.6.1.9, 3.6.1.-). Catalysed by nucleoside triphosphate diphosphatase: mazG; nucleoside triphosphate pyrophosphatase: LentiSH36_01968, LentiSH36_02782.
- CTP => CMP. CTP + H2O <=> CMP + Diphosphate (R00515, EC 3.6.1.9, 3.6.1.-). Catalysed by nucleoside triphosphate diphosphatase: mazG; nucleoside triphosphate pyrophosphatase: LentiSH36_01968, LentiSH36_02782.
- XTP => Xanthosine 5'-phosphate. XTP + H2O <=> Xanthosine 5'-phosphate + Diphosphate (R02720, EC 3.6.1.66). Catalysed by XTP/dITP diphosphohydrolase: rdgB (LentiSH36_02792).
- dIDP <=> dITP. ATP + dIDP <=> ADP + dITP (R03530, EC 2.7.4.6). Catalysed by nucleoside-diphosphate kinase: ndk.
- dITP => 2'-Deoxyinosine 5'-phosphate. dITP + H2O <=> 2'-Deoxyinosine 5'-phosphate + Diphosphate (R03531, EC 3.6.1.66). Catalysed by XTP/dITP diphosphohydrolase: rdgB.
- 2'-Deoxyinosine 5'-phosphate => Deoxyinosine. 2'-Deoxyinosine 5'-phosphate + H2O <=> Deoxyinosine + Orthophosphate (R12958, EC 3.1.3.5, 3.1.3.89). Catalysed by 5'/3'-nucleotidase: surE; 5'-nucleotidase: LentiSH36_02743.
- Deoxyinosine <=> Hypoxanthine. Deoxyinosine + Orthophosphate <=> Hypoxanthine + 2-Deoxy-D-ribose 1-phosphate (R02748, EC 2.4.2.1). Catalysed by purine-nucleoside phosphorylase: deoD.
- IDP <=> ITP. ATP + IDP <=> ADP + ITP (R00722, EC 2.7.4.6). Catalysed by nucleoside-diphosphate kinase: ndk.
- dAMP <=> dADP. ATP + dAMP <=> ADP + dADP (R01547, EC 2.7.4.3). Catalysed by adenylate kinase: adk1.
- dAMP => Deoxyadenosine. dAMP + H2O <=> Deoxyadenosine + Orthophosphate (R02088, EC 3.1.3.5, 3.1.3.89). Catalysed by 5'/3'-nucleotidase: surE; 5'-nucleotidase: LentiSH36_02743.
- Deoxyadenosine <=> Adenine. Deoxyadenosine + Orthophosphate <=> Adenine + 2-Deoxy-D-ribose 1-phosphate (R02557, EC 2.4.2.1). Catalysed by purine-nucleoside phosphorylase: deoD.

Modules complete in this genome:
- Adenine ribonucleotide biosynthesis, IMP => ADP,ATP (M00049)
- Guanine ribonucleotide biosynthesis, IMP => GDP,GTP (M00050)
- Pyrimidine ribonucleotide biosynthesis, UMP => UDP/UTP,CDP/CTP (M00052)
- Guanine ribonucleotide degradation, GMP => Urate (M00959)
- Adenine ribonucleotide degradation, AMP => Urate (M00958)
